Phospholipid Biosynthesis CL(14:1(11Z)/18:1(9Z)/18:1(11Z)/20:1(13Z)) (PW759555)

Organism: Escherichia coli
Category: Metabolic

Summary
Phospholipids are membrane components in E. coli. The major phospholipids of E. coli are phosphatidylethanolamine, phosphatidylglycerol and cardiolipin. All phospholipids contain sn-glycerol-3-phosphate esterified with fatty acids at the sn-1 and sn-2 positions. The reaction starts from a glycerone phosphate (dihydroxyacetone phosphate) produced in glycolysis. The glycerone phosphate is transformed to a sn-glycerol 3-phosphate (glycerol 3 phosphate) by NADPH driven glycerol-3-phosphate dehydrogenase. Sn-glycerol 3-phosphate is transformed to a 1-acyl-sn-glycerol 3-phosphate(1-oleyl-2-lyso-phosphatidate , 1-palmitoylglycerol 3-phosphate , 1-stearoyl-sn-glycerol 3-phosphate). This can be achieve by a sn-glycerol-3-phosphate 1-0-acyltransferase that interacts either with a long-chain acyl-CoA or with an acyl-[acp]. The 1-acyl-sn-glycerol 3-phosphate is transformed into a 1,2-diacyl-sn-glycerol 3-phosphate through a 1-acylglycerol-3-phosphate O-acyltransferase. This compound is then converted into a CPD-diacylglycerol through a CTP (phosphatidate cytididyltransferase. CPD-diacylglycerol can be transformed either to a L-1-phosphatidylserine or a L-1-phosphatidylglycerol-phosphate through a phosphatidylserine synthase or a phosphatidylglycerophosphate synthase respectively. The L-1-phosphatidylserine transforms into L-1-phosphatidylethanolamine through a phosphatidylserine decarboxylase, o the other hand L-1-phosphatidylglycerol-phosphate gets transformed into a L-1-phosphatidyl-glycerol through a phosphatidylglycerophosphatase. These 2 products combines produce a cardiolipin and a ethanolamine. The L-1 phosphatidyl-glycerol can also interact with cardiolipin synthase resulting in a glycerol and a cardiolipin.

References
PMID 26443744